AGORA2 Pseudomonas putida DOT T1E: Citric acid cycle
Organism: Pseudomonas putida DOT T1E
24 reactions and 28 genes.
Reactions are grouped by the subsystem they have in other AGORA2 strains.

reaction | equation | compartment | EC | gene rule | PMID
succinate dehyrdogenase | FADH2 + Ubiquinone-8 ⇌ FAD + Ubiquinol-8 | cytoplasm | 1.3.99.1 | (T1E_RS02195 and T1E_RS02190) or T1E_RS02205 or T1E_RS02200 | -
3-Carboxy-1-hydroxypropyl-ThPP:lipoamide | 3-Carboxy-1-hydroxypropyl-ThPP + lipoamide ⇌ S-Succinyldihydrolipoamide + Thiamine diphosphate | cytoplasm | 1.2.4.2 | 1196325.3.430_13.peg or 1196325.3.431_12.peg or 1196325.3.432_11.peg | -
2-oxoglutarate dehydrogenase | 2-Oxoglutarate + H+ + Thiamine diphosphate → 3-Carboxy-1-hydroxypropyl-ThPP + CO2 | cytoplasm | 1.2.4.2 | 1196325.3.430_13.peg or 1196325.3.431_12.peg or 1196325.3.432_11.peg | -
aconitase (half-reaction A, Citrate hydro-lyase) | Citrate ⇌ cis-Aconitate + H2O | cytoplasm | 4.2.1.3 | T1E_RS27325 or (T1E_RS27325 and T1E_RS26415) | -
aconitase (half-reaction B, Isocitrate hydro-lyase) | cis-Aconitate + H2O ⇌ Isocitrate | cytoplasm | 4.2.1.3 | T1E_RS27325 or (T1E_RS27325 and T1E_RS26415) | -
isocitrate dehydrogenase NAD irreversible | Isocitrate + NAD+ → 2-Oxoglutarate + CO2 + NADH | cytoplasm | - | - | -
Isocitrate Dehydrogenase (NADP) | Isocitrate + NADP+ → 2-Oxoglutarate + CO2 + NADPH | cytoplasm | 1.1.1.42 | 1196325.3.539_7.peg or 1196325.3.540_10.peg or 1196325.3.540_10.peg | -
Isocitrate lyase | Isocitrate → glyoxylate + Succinate | cytoplasm | 4.1.3.1 | 1196325.3.4967_41.peg | -
succinate dehydrogenase | FAD + Succinate → FADH2 + Fumarate | cytoplasm | - | - | -
fumarate reductase | Fumarate + Menaquinol 8 → Menaquinone 8 + Succinate | cytoplasm | 1.3.99.1 | T1E_RS02195 or (T1E_RS02205 and unknown genes and T1E_RS02200 and unknown gene) or (T1E_RS02190 and T1E_RS02195) | -
Malate dehydrogenase (menaquinone 8 as acceptor) | L-malate + Menaquinone 8 → Menaquinol 8 + Oxaloacetate | cytoplasm | 1.1.5.4 | 1196325.3.969_40.peg | -
citrate synthase | Acetyl-CoA + H2O + Oxaloacetate → Citrate + CoA + H+ | cytoplasm | 2.3.3.1, 2.3.3.16, 2.3.3.3 | - | -
Citrate Lyase | Citrate → Acetate + Oxaloacetate | cytoplasm | 4.1.3.6 | - | -
Malate Dehydrogenase | L-malate + NAD+ ⇌ H+ + NADH + Oxaloacetate | cytoplasm | 1.1.1.299, 1.1.1.37 | 1196325.3.4252_38.peg or 1196325.3.784_38.peg | -
Oxaloacetate synthase, reversible | Citrate + CoA + H+ ⇌ Acetyl-CoA + H2O + Oxaloacetate | cytoplasm | 2.3.3.1, 2.3.3.3, 4.1.3.7 | 1196325.3.437.peg | -
phosphoenolpyruvate carboxykinase | ATP + Oxaloacetate → ADP + CO2 + Phosphoenolpyruvate | cytoplasm | 4.1.1.49 | T1E_RS15095 | -
succinate dehydrogenase (irreversible) (menaquinone8) | Menaquinone 8 + Succinate → Fumarate + Menaquinol 8 | cytoplasm | - | 1196325.3.434_27.peg or 1196325.3.435_33.peg or 1196325.3.436_29.peg | -
fumarate reductase | Fumarate + Ubiquinol-8 → Ubiquinone-8 + Succinate | cytoplasm | 1.3.99.1 | - | -
succinate dehydrogenase (irreversible) | Ubiquinone-8 + Succinate → Fumarate + Ubiquinol-8 | cytoplasm | 1.3.5.2 | 1196325.3.434_27.peg or 1196325.3.435_33.peg or 1196325.3.436_29.peg | -
Fumarase | Fumarate + H2O ⇌ L-malate | cytoplasm | 4.2.1.2 | 1196325.3.1895_34.peg or 1196325.3.2967_36.peg or 1196325.3.5023_36.peg | -
(S)-Malate:FAD oxidoreductase, irreversible | FAD + L-malate → FADH2 + Oxaloacetate | cytoplasm | - | T1E_RS05015 or T1E_RS19340 or T1E_RS23775 | -
Malate dehydrogenase (ubiquinone 8 as acceptor) | L-malate + Ubiquinone-8 → Oxaloacetate + Ubiquinol-8 | cytoplasm | 1.1.5.4 | 1196325.3.969_40.peg | -
succinyl-CoA synthetase (ADP-forming) | ATP + CoA + Succinate ⇌ ADP + phosphate + Succinyl-CoA | cytoplasm | 6.2.1.5 | 1196325.3.428_20.peg or 1196325.3.429_21.peg | -
succinyl-CoA:enzyme N6-(dihydrolipoyl)lysine S-succinyltransferase, irreversible | dihydrolipoamide + Succinyl-CoA → S-Succinyldihydrolipoamide + CoA | cytoplasm | - | 1196325.3.430_13.peg or 1196325.3.431_12.peg or 1196325.3.432_11.peg | -

Genes: 1196325.3.430_13.peg, 1196325.3.431_12.peg, 1196325.3.432_11.peg, T1E_RS27325, T1E_RS26415, T1E_RS02195, T1E_RS02205, T1E_RS02200, T1E_RS02190, 1196325.3.1895_34.peg, 1196325.3.2967_36.peg, 1196325.3.5023_36.peg, 1196325.3.539_7.peg, 1196325.3.540_10.peg, 1196325.3.4967_41.peg, T1E_RS05015, T1E_RS19340, T1E_RS23775, 1196325.3.4252_38.peg, 1196325.3.784_38.peg, 1196325.3.969_40.peg, 1196325.3.437.peg, T1E_RS15095, 1196325.3.434_27.peg, 1196325.3.435_33.peg, 1196325.3.436_29.peg, 1196325.3.428_20.peg, 1196325.3.429_21.peg